One subsystem of Zea_mays_SEED_model (dengxiao01/model_contorl), a genome-scale metabolic model of Zea mays: 15 reactions and 33 genes.
The model file names no subsystems; reactions are grouped by the subsystem or pathway that their identifiers have in BiGG, VMH, KEGG or MetaCyc, so a group may be only a fragment of its pathway.

1. hydrogen-peroxide:hydrogen-peroxide oxidoreductase, EC 1.11.1.21, 1.11.1.6
   2 H2O2 → 2 H2O + O2  (cytosol_0)
   Genes: GRMZM2G079348_T02 or LOC542369 [GRMZM2G088212_T01] or LOC542230 [GRMZM2G090568_T01]

2. hydrogen-peroxide:hydrogen-peroxide oxidoreductase, EC 1.11.1.21, 1.11.1.6
   2 H2O2 → 2 H2O + O2  (peroxisome_0)
   Genes: GRMZM2G079348_T02 or LOC542369 [GRMZM2G088212_T01] or LOC542230 [GRMZM2G090568_T01]

3. Glycolate oxygen 2 oxidoreductase x0, EC 1.1.3.15
   O2 + Glycolate → H2O2 + Glyoxalate  (peroxisome_0)
   Genes: LOC100193070 [GRMZM2G148194_T05] or LOC100285987 [GRMZM2G076239_T04] or LOC100192687 [GRMZM5G853854_T04] or LOC100279535 [GRMZM2G129246_T01]

4. isocitrate glyoxylate lyase succinate forming x0, EC 4.1.3.1
   D-threo-Isocitric acid ⇌ Succinate + Glyoxalate  (peroxisome_0)
   Genes: LOC103633249 [GRMZM2G056369_T01]

5. Formate:NAD+ oxidoreductase, EC 1.17.1.9, 1.2.1.2
   NAD + Formate → NADH + CO2  (cytosol_0)
   Genes: LOC103628127 [GRMZM2G418005_T01] or LOC103638381 [GRMZM2G049811_T01] or LOC103636074 [GRMZM2G147714_T01] or LOC103627631 [GRMZM2G170602_T01] or GRMZM2G124919_T01

6. Formate:NAD+ oxidoreductase, EC 1.17.1.9, 1.2.1.2
   NAD + Formate → NADH + CO2  (mitochondria_0)
   Genes: LOC103628127 [GRMZM2G418005_T01] or LOC103638381 [GRMZM2G049811_T01] or LOC103636074 [GRMZM2G147714_T01] or LOC103627631 [GRMZM2G170602_T01] or GRMZM2G124919_T01

7. glycine synthase, EC 1.4.4.2, 1.8.1.4, 2.1.2.10
   NAD + Glycine + Tetrahydrofolate → NADH + CO2 + NH3 + 5-10-Methylenetetrahydrofolate  (mitochondria_0)
   Genes: LOC100279332 [GRMZM5G876898_T02] or (LOC100501719 [GRMZM2G335657_T01] or LOC103650140 [GRMZM2G462140_T01]) or LOC541946 [GRMZM2G104310_T03] or (LOC100273340 [GRMZM2G010321_T01] or LOC541947 [GRMZM2G399183_T01] or LOC100286311 [GRMZM2G051208_T01])

8. glycolaldehyde:NAD+ oxidoreductase, EC 1.2.1.21
   H2O + NAD + Glycolaldehyde ⇌ NADH + 2 H+ + Glycolate  (cytosol_0)
   Genes: unknown gene

9. 2-Phosphoglycolate phosphohydrolase, EC 3.1.3.18
   H2O + 2-Phosphoglycolate ⇌ Phosphate + Glycolate  (cytosol_0)
   Genes: LOC100193796 [GRMZM2G018441_T01] or LOC100191272 [GRMZM2G417843_T01]

10. 2-Phosphoglycolate phosphohydrolase, EC 3.1.3.18
   H2O + 2-Phosphoglycolate ⇌ Phosphate + Glycolate  (nucleus_0)
   Genes: LOC100193796 [GRMZM2G018441_T01] or LOC100191272 [GRMZM2G417843_T01]

11. D Ribulose 1 5 bisphosphate oxygenase d0, EC 4.1.1.-, 4.1.1.39
   O2 + D-Ribulose 1,5-bisphosphate → 2 H+ + 3-Phosphoglycerate + 2-Phosphoglycolate  (stroma_0)
   Genes: (GRMZM2G083364_T01 or GRMZM2G450762_T01 or GRMZM5G815453_T01 or GRMZM2G448344_T01 or GRMZM2G057171_T01 or LOC100382858 [GRMZM2G385635_T01] or GRMZM5G842433_T01 or GRMZM2G308907_T01 or GRMZM2G360821_T01) or (LOC542212 [GRMZM2G098520_T01] or LOC100279574 [GRMZM2G113033_T01])

12. 2-Phosphoglycolate phosphohydrolase, EC 3.1.3.18
   H2O + 2-Phosphoglycolate ⇌ Phosphate + Glycolate  (stroma_0)
   Genes: LOC100193796 [GRMZM2G018441_T01] or LOC100191272 [GRMZM2G417843_T01]

13. Glycolate oxygen 2 oxidoreductase d0, EC 1.1.3.15
   O2 + Glycolate → H2O2 + Glyoxalate  (stroma_0)
   Genes: LOC100193070 [GRMZM2G148194_T05] or LOC100285987 [GRMZM2G076239_T04] or LOC100192687 [GRMZM5G853854_T04] or LOC100279535 [GRMZM2G129246_T01]

14. D Ribulose 1 5 bisphosphate oxygenase x0, EC 4.1.1.-, 4.1.1.39
   O2 + D-Ribulose 1,5-bisphosphate → 2 H+ + 3-Phosphoglycerate + 2-Phosphoglycolate  (peroxisome_0)
   Genes: LOC542212 [GRMZM2G098520_T01] or LOC100279574 [GRMZM2G113033_T01]

15. isocitrate glyoxylate lyase succinate forming, EC 4.1.3.1
   D-threo-Isocitric acid ⇌ Succinate + Glyoxalate  (cytosol_0)
   Genes: LOC103633249 [GRMZM2G056369_T01]

Genes: GRMZM2G079348_T02, LOC542369, LOC542230, LOC100193070, LOC100285987, LOC100192687, LOC100279535, LOC103628127, LOC103638381, LOC103636074, LOC103627631, GRMZM2G124919_T01, LOC100279332, LOC100501719, LOC103650140, LOC541946, LOC100273340, LOC541947, LOC100286311, LOC100193796, LOC100191272, GRMZM2G083364_T01, GRMZM2G450762_T01, GRMZM5G815453_T01, GRMZM2G448344_T01, GRMZM2G057171_T01, LOC100382858, GRMZM5G842433_T01, GRMZM2G308907_T01, GRMZM2G360821_T01, LOC542212, LOC100279574, LOC103633249

Subsystem: Glyoxylate and dicarboxylate metabolism